1950698.0 (lanl/friendlyNets): Amino sugar and nucleotide sugar metabolism
Organism: Bacteroidales bacterium UBA6428
9 reactions and 6 genes.
The model file names no subsystems; reactions are grouped by the subsystem or pathway that their identifiers have in BiGG, VMH, KEGG or MetaCyc, so a group may be only a fragment of its pathway.

1. D-Glucosamine 1-phosphate 1,6-phosphomutase, EC 5.4.2.10
   D-Glucosamine1-phosphate ⇌ D-Glucosamine phosphate  (cytosol)
   Genes: MDA3823099.1 or MDA3822558.1

2. D-glucosamine-6-phosphate aminohydrolase (ketol isomerizing), EC 3.5.99.6
   H2O + D-Glucosamine phosphate → NH3 + D-fructose-6-phosphate  (cytosol)
   Genes: MDA3823893.1

3. N-Acetyl-D-glucosamine 1-phosphate 1,6-phosphomutase, EC 5.4.2.3
   N-Acetyl-D-glucosamine 6-phosphate → N-Acetyl-D-glucosamine1-phosphate  (cytosol)

4. UTP:N-acetyl-alpha-D-glucosamine-1-phosphate uridylyltransferase, EC 2.7.7.23
   UTP + N-Acetyl-D-glucosamine1-phosphate → PPi + UDP-N-acetylglucosamine  (cytosol)

5. UDP-N-acetyl-D-glucosamine 2-epimerase, EC 3.2.1.183, 5.1.3.14
   UDP-N-acetylglucosamine + H2O → UDP + N-Acetyl-D-mannosamine  (cytosol)
   Genes: MDA3824006.1

6. UDP-N-acetyl-D-glucosamine 2-epimerase, EC 5.1.3.14
   UDP-N-acetylglucosamine ⇌ UDP-N-acetyl-D-mannosamine  (cytosol)
   Genes: MDA3824006.1

7. Phosphoenolpyruvate:UDP-N-acetyl-D-glucosamine 1-carboxyvinyl-transferase, EC 2.5.1.7
   UDP-N-acetylglucosamine + Phosphoenolpyruvate → UDP-N-acetylglucosamine enolpyruvate + Phosphate  (cytosol)
   Genes: MDA3821139.1

8. UDP-N-acetylmuramate:NADP+ oxidoreductase, EC 1.1.1.158, 1.3.1.98
   NADPH + H+ + UDP-N-acetylglucosamine enolpyruvate → UDP-MurNAc + NADP  (cytosol)

9. UDP-N-acetyl-D-glucosamine:NAD+ 6-oxidoreductase, EC 1.1.1.136
   H2O + 2 NAD + UDP-N-acetylglucosamine ⇌ UDP-N-acetyl-D-glucosaminouronate + 2 NADH + 3 H+  (cytosol)
   Genes: MDA3821080.1

Genes: MDA3824006.1, MDA3823893.1, MDA3821139.1, MDA3821080.1, MDA3823099.1, MDA3822558.1